# Cardiolipin Biosynthesis CL(8:0/13:0/i-14:0/16:0) (SMP0305645, PW311289)

Organism: Mus musculus
Category: Metabolite Pathway / Metabolic
Propagated by homology from PW229466

## Reactions among these elements
1. Dihydroxyacetone phosphate + NADH => Glycerol 3-phosphate + NAD; enzyme: Glycerol-3-phosphate dehydrogenase [NAD(+)], cytoplasmic (Gpd1)
2. Octanoyl-CoA + Glycerol 3-phosphate => Coenzyme A + LysoPA(8:0/0:0); enzyme: Glycerol-3-phosphate acyltransferase (Gpam)
3. LysoPA(8:0/0:0) + Tridecanoyl-CoA => Coenzyme A + PA(8:0/13:0); enzyme: 1-Acyl-sn-glycerol-3-phosphate acyltransferase epsilon

## Proteins
Glycerol-3-phosphate dehydrogenase [NAD(+)], cytoplasmic (Gpd1, P13707); Glycerol-3-phosphate dehydrogenase [NAD(+)], cytoplasmic (Gpd1, Q5DTS5); 1-Acyl-sn-glycerol-3-phosphate acyltransferase epsilon (Agpat5, Q9D1E8); 1-acyl-sn-glycerol-3-phosphate acyltransferase epsilon (Agpat5, Q8CGN6); Phosphatidate cytidylyltransferase 2 (Cds2, Q99L43); Phosphatidate cytidylyltransferase 2 (Cds2, Q6NSU1); CDP-diacylglycerol--glycerol-3-phosphate 3-phosphatidyltransferase, mitochondrial (Pgs1, Q8BHF7); CDP-diacylglycerol--glycerol-3-phosphate 3-phosphatidyltransferase, mitochondrial (Pgs1, Q8R4R7); Phosphatidylglycerophosphatase and protein-tyrosine phosphatase 1 (Ptpmt1, Q66GT5); Phosphatidylglycerophosphatase and protein-tyrosine phosphatase 1 (Ptpmt1, Q9D622); Glycerol-3-phosphate acyltransferase; Cardiolipin synthase

## Genes in the diagram
Gpam, Crls1

## Metabolites
Coenzyme A; Cytidine monophosphate; Cytidine triphosphate; Dihydroxyacetone phosphate; Glycerol 3-phosphate; Hydrogen Ion; LysoPA(8:0/0:0); NAD; NADH; Octanoyl-CoA; PA(8:0/13:0); PG(16:0/16:0); Phosphate; Pyrophosphate; Tridecanoyl-CoA; Water

## Description
Cardiolipin (CL) is an important component of the inner mitochondrial membrane where it constitutes about 20% of the total lipid composition. It is essential for the optimal function of numerous enzymes that are involved in mitochondrial energy metabolism (Wikipedia). Cardiolipin biosynthesis occurs mainly in the mitochondria, but there also exists an alternative synthesis route for CDP-diacylglycerol that takes place in the endoplasmic reticulum. This second route may supplement this pathway. All membrane-localized enzymes are coloured dark green in the image. First, dihydroxyacetone phosphate (or glycerone phosphate) from glycolysis is used by the cytosolic enzyme glycerol-3-phosphate dehydrogenase [NAD(+)] to synthesize sn-glycerol 3-phosphate. Second, the mitochondrial outer membrane enzyme glycerol-3-phosphate acyltransferase esterifies an acyl-group to the sn-1 position of sn-glycerol 3-phosphate to form 1-acyl-sn-glycerol 3-phosphate (lysophosphatidic acid or LPA). Third, the enzyme 1-acyl-sn-glycerol-3-phosphate acyltransferase converts LPA into phosphatidic acid (PA or 1,2-diacyl-sn-glycerol 3-phosphate) by esterifying an acyl-group to the sn-2 position of the glycerol backbone. PA is then transferred to the inner mitochondrial membrane to continue cardiolipin synthesis. Fourth, magnesium-dependent phosphatidate cytidylyltransferase catalyzes the conversion of PA into CDP-diacylglycerol. Fifth, CDP-diacylglycerol--glycerol-3-phosphate 3-phosphatidyltransferase synthesizes phosphatidylglycerophosphate (PGP). Sixth, phosphatidylglycerophosphatase and protein-tyrosine phosphatase dephosphorylates PGP to form phosphatidylglycerol (PG). Last, cardiolipin synthase catalyzes the synthesis of cardiolipin by transferring a phosphatidyl group from a second CDP-diacylglycerol to PG. It requires a divalent metal cation cofactor.

## References
PMID 3027100, PMID 3755721, PMID 3015943, PMID 1721057, PMID 16682971, PMID 16141072